# Ribosome - Acidipropionibacterium acidipropionici CGMCC 1.2230
KEGG pathway aaci03010
Organism: Acidipropionibacterium acidipropionici CGMCC 1.2230 (Prokaryotes > Bacteria > Actinomycetota > Acidipropionibacterium)
Genes are placed on KEGG's reference pathway by orthology. The organism may not use every step.
Class: Genetic Information Processing > Translation

[Genes]
- ASQ49_11420: 16S ribosomal RNA [K01977]
- ASQ49_13975: 16S ribosomal RNA [K01977]
- ASQ49_16065: 16S ribosomal RNA [K01977]
- ASQ49_16140: 16S ribosomal RNA [K01977]
- ASQ49_11425: 23S ribosomal RNA [K01980]
- ASQ49_13970: 23S ribosomal RNA [K01980]
- ASQ49_16060: 23S ribosomal RNA [K01980]
- ASQ49_16135: 23S ribosomal RNA [K01980]
- ASQ49_11430: 5S ribosomal RNA [K01985]
- ASQ49_13965: 5S ribosomal RNA [K01985]
- ASQ49_16055: 5S ribosomal RNA [K01985]
- ASQ49_16130: 5S ribosomal RNA [K01985]
- rpsA (ASQ49_14675): 30S ribosomal protein S1 [K02945]
- ASQ49_10850: 30S ribosomal protein S2 [K02967]
- ASQ49_09180: 30S ribosomal protein S3 [K02982]
- ASQ49_09350: 30S ribosomal protein S4 [K02986]
- ASQ49_09265: 30S ribosomal protein S5 [K02988]
- ASQ49_06010: 30S ribosomal protein S6 [K02990]
- ASQ49_09110: 30S ribosomal protein S7 [K02992]
- ASQ49_09250: 30S ribosomal protein S8 [K02994]
- ASQ49_09440: 30S ribosomal protein S9 [K02996]
- ASQ49_09145: 30S ribosomal protein S10 [K02946]
- ASQ49_09345: 30S ribosomal protein S11 [K02948]
- ASQ49_09105: 30S ribosomal protein S12 [K02950]
- ASQ49_09340: 30S ribosomal protein S13 [K02952]
- rpsN (ASQ49_09245): 30S ribosomal protein S14 [K02954]
- ASQ49_11040: 30S ribosomal protein S15 [K02956]
- rpsP (ASQ49_11200): 30S ribosomal protein S16 [K02959]
- ASQ49_09195: 30S ribosomal protein S17 [K02961]
- ASQ49_06020: 30S ribosomal protein S18 [K02963]
- ASQ49_09170: 30S ribosomal protein S19 [K02965]
- ASQ49_14305: 30S ribosomal protein S20 [K02968]
- ASQ49_09060: 50S ribosomal protein L1 [K02863]
- ASQ49_09165: 50S ribosomal protein L2 [K02886]
- ASQ49_09150: 50S ribosomal protein L3 [K02906]
- rplD (ASQ49_09155): 50S ribosomal protein L4 [K02926]
- ASQ49_09240: 50S ribosomal protein L5 [K02931]
- ASQ49_09255: 50S ribosomal protein L6 [K02933]
- ASQ49_06025: 50S ribosomal protein L9 [K02939]
- ASQ49_09055: 50S ribosomal protein L11 [K02867]
- ASQ49_09070: 50S ribosomal protein L7 [K02935]
- ASQ49_09435: 50S ribosomal protein L13 [K02871]
- ASQ49_09230: 50S ribosomal protein L14 [K02874]
- ASQ49_09275: 50S ribosomal protein L15 [K02876]
- ASQ49_09185: 50S ribosomal protein L16 [K02878]
- ASQ49_09360: 50S ribosomal protein L17 [K02879]
- ASQ49_09260: 50S ribosomal protein L18 [K02881]
- rplS (ASQ49_11235): 50S ribosomal protein L19 [K02884]
- ASQ49_16115: 50S ribosomal protein L20 [K02887]
- ASQ49_14540: 50S ribosomal protein L21 [K02888]
- ASQ49_09175: 50S ribosomal protein L22 [K02890]
- ASQ49_09160: 50S ribosomal protein L23 [K02892]
- ASQ49_09235: 50S ribosomal protein L24 [K02895]
- ASQ49_16240: 50S ribosomal protein L25 [K02897]
- ASQ49_14535: 50S ribosomal protein L27 [K02899]
- ASQ49_08250: 50S ribosomal protein L28 [K02902]
- ASQ49_11075: 50S ribosomal protein L28 [K02902]
- ASQ49_09190: 50S ribosomal protein L29 [K02904]
- ASQ49_09270: 50S ribosomal protein L30 [K02907]
- ASQ49_08235: 50S ribosomal protein L31 [K02909]
- ASQ49_12060: 50S ribosomal protein L31 [K02909]
- ASQ49_08245: 50S ribosomal protein L32 [K02911]
- ASQ49_11110: 50S ribosomal protein L32 [K02911]
- ASQ49_08230: 50S ribosomal protein L33 [K02913]
- ASQ49_09015: 50S ribosomal protein L33 [K02913]
- ASQ49_16120: 50S ribosomal protein L35 [K02916]
- rpmJ (ASQ49_09335): 50S ribosomal protein L36 [K02919]
